Path2Models BMID000000142150: D-Glutamine and D-glutamate metabolism
Organism: Deinococcus peraridilitoris (strain DSM 19664 / LMG 22246 / CIP 109416 / KR-200)
6 reactions and 10 genes.
The model assigns no subsystems; reactions are grouped by the KEGG pathway of their KEGG reaction, so a group may be only a fragment of its pathway. Arrows are two-way because the pipeline did not curate directions.

1. UDP-N-acetylmuramoyl-L-alanine:D-glutamate ligase(ADP-forming) (MNXR5205_i), EC 6.3.2.9
   H(+) + ADP + phosphate + UDP-N-acetylmuramoyl-L-alanyl-D-glutamate(4-) ⇌ UDP-N-acetylmuramoyl-L-alaninate(3-) + ATP + D-glutamate  (intracellular)
   Genes: Deipe_0195

2. glutamate racemase (MNXR31606_i), EC 5.1.1.3
   L-glutamate ⇌ D-glutamate  (intracellular)
   Genes: Deipe_3437

3. UDP-N-acetylmuramate:L-alanine ligase (ADP-forming) (MNXR55986_i), EC 6.3.2.8
   H(+) + UDP-N-acetylmuramoyl-L-alaninate(3-) + ADP + phosphate ⇌ ATP + L-alanine zwitterion + UDP-N-acetyl-alpha-D-muramate  (intracellular)
   Genes: Deipe_0198

4. L-Glutamine amidohydrolase (MNXR32746_i), EC 1.4.1.13, 1.4.7.1, 3.5.1.2, 3.5.1.38, 4.3.3.6, 6.3.5.4, 6.3.5.5
   H2O + L-glutamine zwitterion ⇌ NH4(+) + L-glutamate  (intracellular)
   Genes: Deipe_0301 or Deipe_0723

5. L-glutamate:NAD+ oxidoreductase (deaminating) (MNXR32818_i), EC 1.4.1.2, 1.4.1.3, 1.4.1.4
   H2O + NAD(+) + L-glutamate ⇌ H(+) + NADH(2-) + NH4(+) + 2-oxoglutarate  (intracellular)
   Genes: Deipe_0167 or Deipe_0168 or Deipe_0073 or Deipe_2276 or Deipe_3013

6. L-Glutamate:NADP+ oxidoreductase (deaminating) (MNXR33333_i), EC 1.4.1.13, 1.4.1.2, 1.4.1.3, 1.4.1.4
   H2O + NADP(+) + L-glutamate ⇌ H(+) + NH4(+) + 2-oxoglutarate + NADPH  (intracellular)
   Genes: Deipe_0167 or Deipe_0168 or Deipe_0073 or Deipe_2276 or Deipe_3013